One subsystem of Gut microbiome atlas model msp_0129, a genome-scale metabolic model of [Clostridium] sp. CAG:58 (metagenomic species pangenome msp_0129): 3 reactions.
The model file names no subsystems; reactions are grouped by the subsystem or pathway that their identifiers have in BiGG, VMH, KEGG or MetaCyc, so a group may be only a fragment of its pathway.

- L-Lysine + H+ => CO2 + Cadaverine in the cytosol. L-Lysine carboxy-lyase (EC 4.1.1.18), no gene assigned.
- Glycine + 4-Trimethylammoniobutanal <=> 3-Hydroxy-N6,N6,N6-trimethyl-L-lysine in the cytosol. 5,10-Methylenetetrahydrofolate:glycine hydroxymethyltransferase (EC 2.1.2.1, 4.1.2.-), no gene assigned.
- D-Lysine + 2-Oxo acid <=> H+ + 2-Oxo-6-aminocaproate + D-Amino acid in the cytosol. D-Lysine:2-oxocarboxylate aminotransferase (EC 2.6.1.21), no gene assigned.

Subsystem: Lysine degradation